One subsystem of E. coli iJR904 (bioasp/meneco-pp), a genome-scale metabolic model of an organism or community that the file does not name: 4 reactions.
The model file names no subsystems; reactions are grouped by the subsystem or pathway that their identifiers have in BiGG, VMH, KEGG or MetaCyc, so a group may be only a fragment of its pathway.

- arg-L [extraorganism] + ATP C10H12N5O13P3 [cytosol] + H2O [cytosol] → ADP C10H12N5O10P2 [cytosol] + H+ [cytosol] + arg-L [cytosol] + Phosphate [cytosol]. L-arginine transport via ABC system (EC 3.6.3.21), no gene assigned.
- asn-L [extraorganism] + ATP C10H12N5O13P3 [cytosol] + H2O [cytosol] → ADP C10H12N5O10P2 [cytosol] + H+ [cytosol] + Phosphate [cytosol] + asn-L [cytosol]. L-asparagine transport via ABC system, no gene assigned.
- ATP C10H12N5O13P3 [cytosol] + H2O [cytosol] + lys-L [extraorganism] → ADP C10H12N5O10P2 [cytosol] + H+ [cytosol] + Phosphate [cytosol] + lys-L [cytosol]. L-lysine transport via ABC system (EC 3.6.3.21), no gene assigned.
- ATP C10H12N5O13P3 [cytosol] + H2O [cytosol] + thr-L [extraorganism] → ADP C10H12N5O10P2 [cytosol] + thr-L [cytosol] + H+ [cytosol] + Phosphate [cytosol]. L-threonine transport via ABC system, no gene assigned.

Subsystem: ATP-driven transport